Arginine and proline metabolism in Leptospira interrogans serovar Copenhageni str. Fiocruz L1-130
Subsystem of 267671.5 (emmamglass/PATHGENN), a genome-scale metabolic model of Leptospira interrogans serovar Copenhageni str. Fiocruz L1-130. It holds 20 reactions and 26 genes.
The model file names no subsystems; reactions are grouped by the subsystem or pathway that their identifiers have in BiGG, VMH, KEGG or MetaCyc, so a group may be only a fragment of its pathway.
The model names genes by KEGG entries, such as lic:LIC_11790. These are probably homologs, not this organism's own genes.

reaction | equation | compartment | EC | gene rule | PMID
rxn32253_c: L-erythro-4-Hydroxyglutamate:2-oxoglutarate aminotransferase | (2S,4R)-2-amino-4-hydroxypentanedioate + 2-Oxoglutarate <-> (2R)-2-hydroxy-4-oxopentanedioate + L-Glutamate | cytosol | 2.6.1.1, 2.6.1.23 | lic:LIC_11790 or pmut:DPM13_18890 or kst:KSMBR1_2855 or pab:PAB1523 | -
rxn38121_c: 2-N-acetyl-L-ornithine:L-glutamate N-acetyltransferase | N-Acetylornithine + L-Glutamate <-> Ornithine + N-Acetyl-L-glutamate | cytosol | 2.3.1.35 | lic:LIC_13271 | -
rxn28051_c: Carbamoyl-phosphate:L-ornithine carbamoyltransferase | Carbamoylphosphate + Ornithine -> Citrulline + Phosphate + H+ | cytosol | 2.1.3.3 | lil:LA_2840 or rgn:RGna_12855 | -
rxn31977_c: Ornithine Decarboxylase | Ornithine + H+ -> CO2 + Putrescine | cytosol | 4.1.1.17 | nsh:GXM_10276 | -
rxn30332_c: ACETYLGLUTKIN-RXN | ATP + N-Acetyl-L-glutamate <-> ADP + n-acetylglutamyl-phosphate | cytosol | 2.7.2.8 | lic:LIC_11308 or lil:LB_114 | -
rxn30339_c: N-Acetyl-G-Glutamyl-Phosphate Reductase, Irreversible, Mitochondrial | n-acetylglutamyl-phosphate + NADPH + H+ <-> 2-Acetamido-5-oxopentanoate + NADP + Phosphate | cytosol | 1.2.1.38 | lic:LIC_11746 | -
rxn30089_c: 2-N-acetyl-L-ornithine:2-oxoglutarate 5-aminotransferase | 2-Oxoglutarate + N-Acetylornithine <-> L-Glutamate + 2-Acetamido-5-oxopentanoate | cytosol | 2.6.1.11 | lil:LA_2153 | -
rxn33610_c: Amino-Acid N-Acetyltransferase | Acetyl-CoA + L-Glutamate -> CoA + H+ + N-Acetyl-L-glutamate | cytosol | 2.3.1.1 | lic:LIC_13271 or lic:LIC_12711 or cga:Celgi_2410 | -
rxn38123_c: ATP-L-glutamate 5-phosphotransferase | ATP + L-Glutamate <-> L-Glutamyl 5-phosphate + ADP | cytosol | 2.7.2.11 | lil:LA_0853 | -
rxn34567_c: Glutamate-5-Semialdehyde Dehydrogenase, Glyoxysome | NADPH + H+ + L-Glutamyl 5-phosphate -> L-Glutamate5-semialdehyde + NADP + Phosphate | cytosol | 1.2.1.41 | lic:LIC_12771 | -
rxn38909_c: 1-pyrroline-5-carboxylate reductase | L-Proline + NADP <-> 1-Pyrroline-5-carboxylate + NADPH + 2 H+ | cytosol | 1.5.1.2 | lil:LA_1481 or aka:TKWG_11425 | -
rxn38910_c: 1-pyrroline-5-carboxylate reductase | NAD + L-Proline <-> NADH + 2 H+ + 1-Pyrroline-5-carboxylate | cytosol | 1.5.1.2 | lil:LA_1481 or aka:TKWG_11425 | -
rxn30397_c: HPROa | trans-4-Hydroxy-L-proline + NAD <-> 3-Hydroxy-L-1-pyrroline-5-carboxylate + NADH + 2 H+ | cytosol | 1.5.1.2 | lil:LA_1481 or aka:TKWG_11425 | -
rxn30398_c: L-hydroxyproline dehydrogenase (NADP) | NADP + trans-4-Hydroxy-L-proline <-> NADPH + 2 H+ + 3-Hydroxy-L-1-pyrroline-5-carboxylate | cytosol | 1.5.1.2 | lil:LA_1481 or aka:TKWG_11425 | -
rxn33132_c: 4-Aminobutyraldehyde:NAD+ oxidoreductase | 4-Aminobutanal + H2O + NADP <-> GABA + NADPH + 2 H+ | cytosol | 1.2.1.3 | lic:LIC_12761 or sld:T261_0279 | -
rxn30209_c: 1-pyrroline dehydrogenase | H2O + NAD + 4-Aminobutanal <-> NADH + 2 H+ + GABA | cytosol | 1.2.1.-, 1.2.1.19, 1.2.1.3 | lic:LIC_12761 or sld:T261_0279 | -
rxn02090_c: Creatinine iminohydrolase | Creatinine + H2O + H+ <-> N-Methylhydantoin + NH3 | cytosol | 3.5.4.1, 3.5.4.21 | lil:LA_4330 | -
rxn38142_c: 4-Guanidinobutanamide amidohydrolase | 4-Guanidinobutanamide + H2O -> 4-Guanidinobutanoate + NH3 | cytosol | 3.5.1.4 | lic:LIC_12392 or fbt:D770_25305 or lagg:B0E33_10030 | -
rxn31997_c: N-Acetylputrescine:oxygen | N-Acetylputrescine + H2O + O2 -> NH3 + H2O2 + N4-Acetylaminobutanal | cytosol | 1.4.3.4 | grs:C7S20_17155 or cthe:Chro_2389 | -
rxn33696_c: N4-Acetylaminobutanal:NAD+ oxidoreductase | N4-Acetylaminobutanal + H2O + NAD <-> 4-Acetamidobutanoate + NADH + 2 H+ | cytosol | 1.2.1.3 | lic:LIC_12761 or sld:T261_0279 | -

Genes: lic:LIC_11790, pmut:DPM13_18890, kst:KSMBR1_2855, pab:PAB1523, lil:LA_1481, aka:TKWG_11425, lic:LIC_12761, sld:T261_0279, lic:LIC_13271, lic:LIC_12711, cga:Celgi_2410, lil:LA_2840, rgn:RGna_12855, lil:LA_4330, lic:LIC_11746, lic:LIC_11308, lil:LB_114, lic:LIC_12392, fbt:D770_25305, lagg:B0E33_10030, grs:C7S20_17155, cthe:Chro_2389, lil:LA_0853, nsh:GXM_10276, lic:LIC_12771, lil:LA_2153